De Novo Triacylglycerol Biosynthesis TG(18:1(11Z)/18:3(6Z,9Z,12Z)/20:4(8Z,11Z,14Z,17Z)) (SMP0074924, PW075940)

Organism: Bos taurus
Category: Metabolic

Reactions
1. NADH + Dihydroxyacetone phosphate + Hydrogen Ion => NAD + Glycerol 3-phosphate; enzyme: Glycerol-3-phosphate dehydrogenase [NAD(+)], cytoplasmic (GPD1)
2. Glycerol 3-phosphate + cis-Vaccenoyl-CoA => Coenzyme A + LPA(18:1(11Z)/0:0); enzyme: Dihydroxyacetone phosphate acyltransferase (GNPAT)
3. Transport: LPA(18:1(11Z)/0:0) [Mitochondrial Outer Membrane] => LPA(18:1(11Z)/0:0) [Endoplasmic Reticulum Membrane]
4. gamma-Linolenoyl-CoA + LPA(18:1(11Z)/0:0) => Coenzyme A + PA(18:1(11Z)/18:3(6Z,9Z,12Z)); enzyme: 1-acyl-sn-glycerol-3-phosphate acyltransferase alpha (AGPAT1)
5. PA(18:1(11Z)/18:3(6Z,9Z,12Z)) + Water => DG(18:1(11Z)/18:3(6Z,9Z,12Z)/0:0) + Phosphate; enzyme: Lipin 1 (LPIN1)
6. DG(18:1(11Z)/18:3(6Z,9Z,12Z)/0:0) + Eicosatetraenoyl-CoA => Coenzyme A + TG(18:1(11Z)/18:3(6Z,9Z,12Z)/20:4(8Z,11Z,14Z,17Z)); enzyme: Diacylglycerol O-acyltransferase 1 (DGAT1)

Linked pathways
Glycolysis via Dihydroxyacetone phosphate

Proteins
Glycerol-3-phosphate dehydrogenase [NAD(+)], cytoplasmic (GPD1, Q5EA88); Dihydroxyacetone phosphate acyltransferase (GNPAT, A4IF87); Lipin 1 (LPIN1, E1BPE8); Diacylglycerol O-acyltransferase 1 (DGAT1, Q8MK44); 1-acyl-sn-glycerol-3-phosphate acyltransferase alpha (AGPAT1, Q95JH2)

Metabolites
Coenzyme A; DG(18:1(11Z)/18:3(6Z,9Z,12Z)/0:0); Dihydroxyacetone phosphate; Eicosatetraenoyl-CoA; Glycerol 3-phosphate; Hydrogen Ion; LPA(18:1(11Z)/0:0); NAD; NADH; PA(18:1(11Z)/18:3(6Z,9Z,12Z)); Phosphate; TG(18:1(11Z)/18:3(6Z,9Z,12Z)/20:4(8Z,11Z,14Z,17Z)); Water; cis-Vaccenoyl-CoA; gamma-Linolenoyl-CoA

Summary
A triglyceride (TG, triacylglycerol, TAG, or triacylglyceride) is an ester derived from glycerol and three fatty acids. Triglycerides are the main constituents of body fat in humans and other animals, as well as vegetable fat. They are also present in the blood to enable the bidirectional transference of adipose fat and blood glucose from the liver, and are a major component of human skin oils (Wikipedia). De novo biosynthesis of triglycerides is also known as the phosphatidic acid pathway, and it is mainly associated with the liver and adipose tissue. All membrane-localized enzymes are coloured dark green in the image. First, dihydroxyacetone phosphate (or glycerone phosphate) from glycolysis is used by the cytosolic enzyme glycerol-3-phosphate dehydrogenase [NAD(+)] to synthesize sn-glycerol 3-phosphate. Second, the mitochondrial outer membrane enzyme glycerol-3-phosphate acyltransferase esterifies an acyl-group to the sn-1 position of sn-glycerol 3-phosphate to form 1-acyl-sn-glycerol 3-phosphate (lysophosphatidic acid or LPA). The next three steps are localized to the endoplasmic reticulum membrane. The enzyme 1-acyl-sn-glycerol-3-phosphate acyltransferase converts LPA into phosphatidic acid (1,2-diacyl-sn-glycerol 3-phosphate) by esterifying an acyl-group to the sn-2 position of the glycerol backbone. Next, magnesium-dependent phosphatidate phosphatase catalyzes the conversion of phosphatidic acid into diacylglycerol. Last, the enzyme diacylglycerol O-acyltransferase synthesizes triacylglycerol from diacylglycerol and a fatty acyl-CoA.